Reactions with no subsystem in Lacticaseibacillus rhamnosus Lc 705 (part 2 of 2)
Subsystem of Lactobacillus rhamnosus Lc 705 (Tjmoutinho/Lactobacillus), a genome-scale metabolic model of Lacticaseibacillus rhamnosus Lc 705. It holds 298 reactions and 226 genes.

reaction | equation | compartment | EC | gene rule | PMID
myristoyl-lipoteichoic acid synthesis (n=24), unlinked, D-alanine substituted | 24 ATP + 24 D-Alanine + Myristoyllipoteichoic acid (n=24), linked, unsubstituted → 24 PPi + 24 AMP + 50 H+ + Myristoyllipoteichoic acid (n=24), linked, D-alanine substituted | cytosol | - | 568704_._3_._peg_._721 | -
diacylglycerol kinase (n-C14:1) | ATP + 1,2-Diacyl-sn-glycerol ditetradec-7-enoyl ⇌ ADP + 1,2-ditetradec-7-enoyl-sn-glycerol 3-phosphate | cytosol | 2.7.1.107 | 568704_._3_._peg_._1418 | -
CDP-diacylglycerol synthetase (n-C14:1) | CTP + 1,2-ditetradec-7-enoyl-sn-glycerol 3-phosphate ⇌ PPi + H+ + CDP-1,2-ditetradec-7-enoylglycerol | cytosol | 2.7.7.41 | 568704_._3_._peg_._1478 | -
O3-acetyl-L-serine:thiosulfate 2-amino-2-carboxyethyltransferase (reducing, L-cysteine-forming) | H2S2O3 + O-Acetyl-L-serine + trdrd → Acetate + H+ + Sulfite + L-Cysteine + trdox | cytosol | 2.5.1.47, 2.5.1.49 | 568704_._3_._peg_._515 | -
citrate oxaloacetate-lyase (forming acetate from the pro-S carboxymethyl group of citrate) | Citrate ⇌ Acetate + Oxaloacetate | cytosol | 4.1.3.6 | 568704_._3_._peg_._1755 or 568704_._3_._peg_._1754 or 568704_._3_._peg_._1756 | -
NADH dehydrogenase (menaquinone-8 & 0 protons) | NADH + H+ + Menaquinone 8 → NAD + Menaquinol 8 | cytosol | 1.6.5.3 | 568704_._3_._peg_._2357 | -
quinone reductase | NADH + H+ + 2-Demethylmenaquinone 8 → NAD + 2-Demethylmenaquinol 8 | cytosol | 1.6.5.2, 1.6.5.3 | 568704_._3_._peg_._2357 | -
rxn02687 | NAD + (R)-Mandelate ⇌ NADH + H+ + Benzoylformate | cytosol | 1.1.1.379, 1.2.1.- | 568704_._3_._peg_._97 | -
4-methyl-pentanoyl-ACP:malonyl-[acyl-carrier-protein] C-acyltransferase (decarboxylating) | Malonyl-acyl-carrierprotein- + 4-methyl-pentanoyl-ACP → CO2 + ACP + 6-methyl-3-oxo-heptanoyl-ACP | cytosol | 2.3.1.0 | 568704_._3_._peg_._1957 and 568704_._3_._peg_._1962 | -
ATP:sedoheptulose 1-phosphotransferase | ATP + Volemulose ⇌ ADP + Sedoheptulose 1-phosphate | cytosol | 2.7.1.3 | 568704_._3_._peg_._1811 | -
reduced-riboflavin:NAD+ oxidoreductase | NADH + 2 H+ + Riboflavin ⇌ NAD + Reduced riboflavin | cytosol | 1.5.1.30, 1.5.1.41 | 568704_._3_._peg_._1536 | -
2-Acetolactate carboxy-lyase | H+ + ALCTT → CO2 + ACTN | cytosol | 4.1.1.5 | 568704_._3_._peg_._1736 | -
NAD kinase (dTTP) | NAD + TTP ⇌ NADP + H+ + dTDP | cytosol | 2.7.1.23 | 568704_._3_._peg_._831 | -
methionyl aminopeptidase | H2O + gly-pro-L → Glycine + L-Proline | cytosol | - | 568704_._3_._peg_._1024 or (568704_._3_._peg_._1541 or 568704_._3_._peg_._308) | -
FACOAL150(anteiso) | ATP + CoA + fa4 → PPi + AMP + fa4coa | cytosol | 6.2.1.3 | 568704_._3_._peg_._2258 | -
lactate oxidation | L-Lactate + Ubiquinone-8 → Pyruvate + Ubiquinol-8 | cytosol | 1.1.2.3 | 568704_._3_._peg_._1224 or 568704_._3_._peg_._2334 or 568704_._3_._peg_._2399 or 568704_._3_._peg_._549 or 568704_._3_._peg_._550 | -
2-Acetolactate pyruvate-lyase (carboxylating) | TPP + ALCTT ⇌ Pyruvate + 2-Hydroxyethyl-ThPP | cytosol | 2.2.1.6 | 568704_._3_._peg_._1737 | -
6-methyl-heptanoyl-ACP:malonyl-[acyl-carrier-protein] C-acyltransferase (decarboxylating) | Malonyl-acyl-carrierprotein- + 6-methyl-heptanoyl-ACP → CO2 + ACP + 8-methyl-3-oxo-nonanoyl-ACP | cytosol | 2.3.1.0 | 568704_._3_._peg_._1957 and 568704_._3_._peg_._1962 | -
isopentadecanoyl-Diacylglycerol kinase | ATP + 1,2-Diisopentadecanoyl-sn-glycerol ⇌ ADP + 1,2-diisopentadecanoyl-sn-glycerol 3-phosphate | cytosol | 2.7.1.107 | 568704_._3_._peg_._1418 | -
isopentadecanoyl-phosphatidate cytidylyltransferase | CTP + 1,2-diisopentadecanoyl-sn-glycerol 3-phosphate ⇌ PPi + H+ + CDP-1,2-diisopentadecanoylglycerol | cytosol | 2.7.7.41 | 568704_._3_._peg_._1478 | -
Biuret amidohydrolase | H2O + H+ + Biuret ⇌ CO2 + NH3 + Urea | cytosol | 3.5.1.84 | 568704_._3_._peg_._1218 | -
D-ribose aldose-ketose-isomerase | D-Ribose ⇌ D-Ribulose | cytosol | 5.3.1.20 | 568704_._3_._peg_._77 | -
diacylglycerol kinase (n-C18:1) | ATP + 1,2-Diacyl-sn-glycerol dioctadec-11-enoyl ⇌ ADP + 1,2-dioctadec-11-enoyl-sn-glycerol 3-phosphate | cytosol | 2.7.1.107 | 568704_._3_._peg_._1418 | -
CDP-diacylglycerol synthetase (n-C18:1) | CTP + 1,2-dioctadec-11-enoyl-sn-glycerol 3-phosphate ⇌ PPi + H+ + CDP-1,2-dioctadec-11-enoylglycerol | cytosol | 2.7.7.41 | 568704_._3_._peg_._1478 | -
diacylglycerol kinase (n-C16:0) | ATP + 1,2-Diacyl-sn-glycerol dihexadecanoyl ⇌ ADP + 1,2-dihexadecanoyl-sn-glycerol 3-phosphate | cytosol | 2.7.1.107 | 568704_._3_._peg_._1418 | -
CDP-diacylglycerol synthetase (n-C16:0) | CTP + 1,2-dihexadecanoyl-sn-glycerol 3-phosphate ⇌ PPi + H+ + CDP-1,2-dihexadecanoylglycerol | cytosol | 2.7.7.41 | 568704_._3_._peg_._1478 | -
isopentadecanoyl-lipoteichoic acid synthesis (n=24), unlinked, D-alanine substituted | 24 ATP + 24 D-Alanine + Isopentadecanoyllipoteichoic acid (n=24), linked, unsubstituted → 24 PPi + 24 AMP + 48 H+ + Isopentadecanoyllipoteichoic acid (n=24), linked, D-alanine substituted | cytosol | - | 568704_._3_._peg_._721 | -
Undecaprenyl-diphospho-N-acetylmuramoyl-(N-acetylglucosamine)- | ATP + NH3 + Undecaprenyl-diphospho-N-acetylmuramoyl-(N-acetylglucosamine)-L-alanyl-D-glutamyl-L-lysyl-D-alanyl-D-alanine → ADP + Phosphate + H+ + Undecaprenyl-diphospho-N-acetylmuramoyl-(N-acetylglucosamine)-L-alanyl-D-glutaminyl-L-lysyl-D-alanyl-D-alanine | cytosol | 6.3.1.2 | 568704_._3_._peg_._1550 | -
guanylate kinase (GMP:dATP) | H+ + dATP + GMP ⇌ GDP + dADP | cytosol | - | 568704_._3_._peg_._1527 | -
rxn03282 | NAD + 5beta-Cholestane-3alpha,7alpha,26-triol ⇌ NADH + H+ + 3alpha,7alpha-Dihydroxy-5beta-cholestan-26-al | cytosol | 1.1.1.1 | 568704_._3_._peg_._2474 or 568704_._3_._peg_._699 | -
Isomaltose 6-alpha-D-glucanohydrolase | H2O + Brachiose → 2 D-Glucose | cytosol | 3.2.1.10 | 568704_._3_._peg_._2476 or 568704_._3_._peg_._393 | -
RNA transcription | → RNA transcription | cytosol | - | 568704_._3_._peg_._1408 and 568704_._3_._peg_._1473 and 568704_._3_._peg_._1504 and 568704_._3_._peg_._2281 and 568704_._3_._peg_._2316 and 568704_._3_._peg_._2317 and 568704_._3_._peg_._2598 and 568704_._3_._peg_._2599 and 568704_._3_._peg_._2703 | -
N-Methylhexanamide amidohydrolase | H2O + N-Methylhexanamide ⇌ Methanamine + Hexanoate | cytosol | 3.5.1.39 | 568704_._3_._peg_._851 | -
ATP:[protein]-L-tyrosine O-phosphotransferase (receptor-type) | ATP + Protein tyrosine ⇌ ADP + Protein tyrosine phosphate | cytosol | 2.7.10.1, 2.7.10.2, 2.7.12.1 | 568704_._3_._peg_._1330 | -
alpha-D-Hexose 1-phosphate 1,6-phosphomutase | alpha-D-Hexose 1-phosphate ⇌ alpha-D-Hexose 6-phosphate | cytosol | 5.4.2.2 | 568704_._3_._peg_._912 | -
isotetradecanoyl-lipoteichoic acid synthesis (n=24), unlinked, D-alanine substituted | 24 ATP + 24 D-Alanine + Isotetradecanoyllipoteichoic acid (n=24), linked, unsubstituted → 24 PPi + 24 AMP + 48 H+ + Isotetradecanoyllipoteichoic acid (n=24), linked, D-alanine substituted | cytosol | - | 568704_._3_._peg_._721 | -
aminopeptidase | H2O + Ala-Leu → L-Alanine + L-Leucine | cytosol | 3.4.13.18 | 568704_._3_._peg_._1024 or (568704_._3_._peg_._1541 or 568704_._3_._peg_._308) | -
Secondary_alcohol:NAD+ oxidoreductase | NAD + Secondary alcohol ⇌ NADH + H+ + Ketone | cytosol | 1.1.1.1 | 568704_._3_._peg_._2474 or 568704_._3_._peg_._699 | -
myristoyl-lipoteichoic acid synthesis (n=24), linked, glucose substituted | 24 UDP-glucose + Myristoyllipoteichoic acid (n=24), linked, unsubstituted ⇌ 24 UDP + Myristoyllipoteichoic acid (n=24), linked, glucose substituted | cytosol | 2.4.1.52 | 568704_._3_._peg_._1444 or 568704_._3_._peg_._1445 or 568704_._3_._peg_._2119 or 568704_._3_._peg_._2120 or 568704_._3_._peg_._304 or 568704_._3_._peg_._305 | -
FACOAL170(anteiso) | ATP + CoA + fa12 → PPi + AMP + fa12coa | cytosol | 6.2.1.3 | 568704_._3_._peg_._2258 | -
Protein biosynthesis | → Protein biosynthesis | cytosol | - | (568704_._3_._peg_._1742 or 568704_._3_._peg_._2134) and (568704_._3_._peg_._2245 or 568704_._3_._peg_._838) and (568704_._3_._peg_._708 or 568704_._3_._peg_._709) and 568704_._3_._peg_._10 and 568704_._3_._peg_._109 and 568704_._3_._peg_._1160 and 568704_._3_._peg_._1166 and 568704_._3_._peg_._1195 and 568704_._3_._peg_._12 and 568704_._3_._peg_._1237 and 568704_._3_._peg_._1238 and 568704_._3_._peg_._1265 and 568704_._3_._peg_._1390 and 568704_._3_._peg_._1410 and 568704_._3_._peg_._1411 and 568704_._3_._peg_._1422 and 568704_._3_._peg_._1427 and 568704_._3_._peg_._1428 and 568704_._3_._peg_._1483 and 568704_._3_._peg_._1494 and 568704_._3_._peg_._1498 and 568704_._3_._peg_._1516 and 568704_._3_._peg_._1523 and 568704_._3_._peg_._1542 and 568704_._3_._peg_._1544 and 568704_._3_._peg_._1570 and 568704_._3_._peg_._1571 and 568704_._3_._peg_._1597 and 568704_._3_._peg_._1598 and 568704_._3_._peg_._1605 and 568704_._3_._peg_._1637 and 568704_._3_._peg_._1731 and 568704_._3_._peg_._1864 and 568704_._3_._peg_._2112 and 568704_._3_._peg_._2123 and 568704_._3_._peg_._2156 and 568704_._3_._peg_._2158 and 568704_._3_._peg_._2269 and 568704_._3_._peg_._2270 and 568704_._3_._peg_._2280 and 568704_._3_._peg_._2282 and 568704_._3_._peg_._2283 and 568704_._3_._peg_._2284 and 568704_._3_._peg_._2288 and 568704_._3_._peg_._2289 and 568704_._3_._peg_._2290 and 568704_._3_._peg_._2291 and 568704_._3_._peg_._2292 and 568704_._3_._peg_._2293 and 568704_._3_._peg_._2294 and 568704_._3_._peg_._2295 and 568704_._3_._peg_._2296 and 568704_._3_._peg_._2297 and 568704_._3_._peg_._2298 and 568704_._3_._peg_._2299 and 568704_._3_._peg_._2300 and 568704_._3_._peg_._2301 and 568704_._3_._peg_._2302 and 568704_._3_._peg_._2303 and 568704_._3_._peg_._2304 and 568704_._3_._peg_._2305 and 568704_._3_._peg_._2306 and 568704_._3_._peg_._2307 and 568704_._3_._peg_._2312 and 568704_._3_._peg_._2313 and 568704_._3_._peg_._2320 and 568704_._3_._peg_._2326 and 568704_._3_._peg_._2354 and 568704_._3_._peg_._2395 and 568704_._3_._peg_._2417 and 568704_._3_._peg_._2704 and 568704_._3_._peg_._816 and 568704_._3_._peg_._995 and 568704_._3_._peg_._996 and 568704_._3_._peg_._997 | -
D-Mannitol-1-phosphate:NAD+ 5-oxidoreductase | NAD + D-mannitol-1-phosphate ⇌ NADH + H+ + D-fructose-6-phosphate | cytosol | 1.1.1.17 | 568704_._3_._peg_._2669 or 568704_._3_._peg_._2669 | -
ITP:D-fructose-6-phosphate 1-phosphotransferase | ITP + D-fructose-6-phosphate ⇌ H+ + IDP + D-fructose-1,6-bisphosphate | cytosol | 2.7.1.11 | 568704_._3_._peg_._1129 | -
UTP:D-fructose-6-phosphate 1-phosphotransferase | UTP + D-fructose-6-phosphate ⇌ UDP + H+ + D-fructose-1,6-bisphosphate | cytosol | 2.7.1.11 | 568704_._3_._peg_._1129 | -
ADP:D-fructose-6-phosphate 1-phosphotransferase | ADP + D-fructose-6-phosphate ⇌ AMP + 2 H+ + D-fructose-1,6-bisphosphate | cytosol | 2.7.1.146 | 568704_._3_._peg_._340 | -
CTP:D-fructose-6-phosphate 1-phosphotransferase | CTP + D-fructose-6-phosphate ⇌ H+ + CDP + D-fructose-1,6-bisphosphate | cytosol | 2.7.1.11 | 568704_._3_._peg_._1129 | -
D-mannose-6-phosphate aldose-ketose-isomerase | D-mannose-6-phosphate ⇌ D-fructose-6-phosphate | cytosol | 5.3.1.8 | 568704_._3_._peg_._294 | -
D-glucose-6-phosphate aldose-ketose-isomerase | D-glucose-6-phosphate ⇌ D-fructose-6-phosphate | cytosol | 5.3.1.9 | 568704_._3_._peg_._1057 | -
12-methyl-tridecanoyl-ACP:malonyl-[acyl-carrier-protein] C-acyltransferase (decarboxylating) | Malonyl-acyl-carrierprotein- + 12-methyl-tridecanoyl-ACP → CO2 + ACP + 14-methyl-3-oxo-pentadecanoyl-ACP | cytosol | 2.3.1.0 | 568704_._3_._peg_._1957 and 568704_._3_._peg_._1962 | -
isohexadecanoyl-Diacylglycerol kinase | ATP + 1,2-Diisohexadecanoyl-sn-glycerol ⇌ ADP + 1,2-diisohexadecanoyl-sn-glycerol 3-phosphate | cytosol | 2.7.1.107 | 568704_._3_._peg_._1418 | -
isohexadecanoyl-phosphatidate cytidylyltransferase | CTP + 1,2-diisohexadecanoyl-sn-glycerol 3-phosphate ⇌ PPi + H+ + CDP-1,2-diisohexadecanoylglycerol | cytosol | 2.7.7.41 | 568704_._3_._peg_._1478 | -
palmitoyl-lipoteichoic acid synthesis (n=24), unlinked, D-alanine substituted | 24 ATP + 24 D-Alanine + Palmitoyllipoteichoic acid (n=24), linked, unsubstituted → 24 PPi + 24 AMP + 48 H+ + Palmitoyllipoteichoic acid (n=24), linked, D-alanine substituted | cytosol | - | 568704_._3_._peg_._721 | -
isohexadecanoyl-lipoteichoic acid synthesis (n=24), unlinked, D-alanine substituted | 24 ATP + 24 D-Alanine + Isohexadecanoyllipoteichoic acid (n=24), linked, unsubstituted → 24 PPi + 24 AMP + 48 H+ + Isohexadecanoyllipoteichoic acid (n=24), linked, D-alanine substituted | cytosol | - | 568704_._3_._peg_._721 | -
Sepiapterin aminohydrolase | H2O + H+ + Sepiapterin ⇌ NH3 + Xanthopterin-B2 | cytosol | 3.5.4.24 | 568704_._3_._peg_._56 | -
fatty-acid--CoA ligase (hexadecenoate), peroxisomal | ATP + CoA + hexadecenoate → PPi + AMP + Hexadecenoyl-CoA | cytosol | - | 568704_._3_._peg_._2258 | -
Maltodextrin glucosidase (dextrin) | 5 H2O + Dextrin → 6 D-Glucose | cytosol | - | 568704_._3_._peg_._2476 or 568704_._3_._peg_._393 | -
anteisopentadecanoyl-lipoteichoic acid synthesis (n=24), linked, glucose substituted | 24 UDP-glucose + Anteisopentadecanoyllipoteichoic acid (n=24), linked, unsubstituted ⇌ 24 UDP + Anteisopentadecanoyllipoteichoic acid (n=24), linked, glucose substituted | cytosol | 2.4.1.52 | 568704_._3_._peg_._1444 or 568704_._3_._peg_._1445 or 568704_._3_._peg_._2119 or 568704_._3_._peg_._2120 or 568704_._3_._peg_._304 or 568704_._3_._peg_._305 | -
UDPglucosamine 4-epimerase | UDP-glucosamine ⇌ UDP-galactosamine | cytosol | 5.1.3.16 | 568704_._3_._peg_._1851 or 568704_._3_._peg_._589 | -
Arbutin 6-phosphate glucohydrolase | H2O + Arbutin-6P ⇌ D-glucose-6-phosphate + Quinol | cytosol | 3.2.1.86 | 568704_._3_._peg_._1035 or 568704_._3_._peg_._145 or 568704_._3_._peg_._2031 or 568704_._3_._peg_._417 or 568704_._3_._peg_._72 | -
6-phospho-beta-glucosidase | H2O + Salicin-6P → D-glucose-6-phosphate + Saligenin | cytosol | - | 568704_._3_._peg_._1035 or 568704_._3_._peg_._145 or 568704_._3_._peg_._2031 or 568704_._3_._peg_._417 or 568704_._3_._peg_._72 | -
ATP:erythritol 4-phosphotransferase | ATP + Phycite ⇌ ADP + D-Erythritol 4-phosphate | cytosol | 2.7.1.27 | 568704_._3_._peg_._2453 or 568704_._3_._peg_._581 | -
3-Oxooctodecanoyl-ACP:malonyl-[acyl-carrier-protein] C-acyltransferase (decarboxylating) | hexadecanoyl-acp + Malonyl-acyl-carrierprotein- → CO2 + ACP + 3-Oxooctodecanoyl-ACP | cytosol | 2.3.1.0 | 568704_._3_._peg_._1957 and 568704_._3_._peg_._1962 | -
rxn04132 | H2O + 5-Hydroxyisourate → CO2 + H+ + (R)-Allantoin | cytosol | - | - | -
L-Lactate dehydrogenase (menaquinone) | L-Lactate + Menaquinone 8 → Pyruvate + Menaquinol 8 | cytosol | 1.1.2.3 | 568704_._3_._peg_._1224 or 568704_._3_._peg_._2334 or 568704_._3_._peg_._2399 or 568704_._3_._peg_._549 or 568704_._3_._peg_._550 | -
ATP:viomycin O-phosphotransferase | ATP + Viomycin ⇌ ADP + H+ + O-Phosphoviomycin | cytosol | 2.7.1.103 | 568704_._3_._peg_._1418 | -
anteisopentadecanoyl-Diacylglycerol kinase | ATP + 1,2-Dianteisopentadecanoyl-sn-glycerol ⇌ ADP + 1,2-dianteisopentadecanoyl-sn-glycerol 3-phosphate | cytosol | 2.7.1.107 | 568704_._3_._peg_._1418 | -
anteisopentadecanoyl-phosphatidate cytidylyltransferase | CTP + 1,2-dianteisopentadecanoyl-sn-glycerol 3-phosphate ⇌ PPi + H+ + CDP-1,2-dianteisopentadecanoylglycerol | cytosol | 2.7.7.41 | 568704_._3_._peg_._1478 | -
anteisopentadecanoyl-lipoteichoic acid synthesis (n=24), unlinked, D-alanine substituted | 24 ATP + 24 D-Alanine + Anteisopentadecanoyllipoteichoic acid (n=24), linked, unsubstituted → 24 PPi + 24 AMP + 47 H+ + Anteisopentadecanoyllipoteichoic acid (n=24), linked, D-alanine substituted | cytosol | - | 568704_._3_._peg_._721 | -
ATP:protein-L-histidine N(pi)-phosphotransferase | ATP + Protein histidine ⇌ ADP + H+ + Protein N-pros-phosphohistidine | cytosol | 2.7.13.1 | 568704_._3_._peg_._166 or 568704_._3_._peg_._2024 | -
L-Serine hydro-lyase (adding homocysteine) | L-Serine + Selenohomocysteine ⇌ H2O + Selenocystathionine | cytosol | 4.2.1.22 | 568704_._3_._peg_._2737 | -
FACOAL140(ISO) | ATP + CoA + fa1 → PPi + AMP + fa1coa | cytosol | 6.2.1.3 | 568704_._3_._peg_._2258 | -
isotetradecanoyl-lipoteichoic acid synthesis (n=24), linked, glucose substituted | 24 UDP-glucose + Isotetradecanoyllipoteichoic acid (n=24), linked, unsubstituted ⇌ 24 UDP + Isotetradecanoyllipoteichoic acid (n=24), linked, glucose substituted | cytosol | 2.4.1.52 | 568704_._3_._peg_._1444 or 568704_._3_._peg_._1445 or 568704_._3_._peg_._2119 or 568704_._3_._peg_._2120 or 568704_._3_._peg_._304 or 568704_._3_._peg_._305 | -
rxn06750 | CMP-N-acetylneuraminate + GM2 ⇌ CMP + H+ + GD2 | cytosol | 2.4.99.8 | 568704_._3_._peg_._1533 | -
PPTT | Isopentenyldiphosphate + pendp → PPi + H+ + all-trans-Hexaprenyl diphosphate | cytosol | 2.5.1.-, 2.5.1.33 | (568704_._3_._peg_._2023 or 568704_._3_._peg_._2143) or 568704_._3_._peg_._2142 | -
trans-hexaprenyltranstransferase | Isopentenyldiphosphate + all-trans-Hexaprenyl diphosphate → PPi + H+ + all-trans-Heptaprenyl diphosphate | cytosol | 2.5.1.-, 2.5.1.30 | (568704_._3_._peg_._2023 or 568704_._3_._peg_._2143) and 568704_._3_._peg_._2142 | -
rxn12008 | Isopentenyldiphosphate + all-trans-Heptaprenyl diphosphate → PPi + H+ + Farnesylfarnesylgeraniol | cytosol | 2.5.1.- | - | -
[Protein]-L-serine epimerase | Protein serine ⇌ [Protein]-D-serine | cytosol | 5.1.1.16 | 568704_._3_._peg_._723 | -
FACOAL170(ISO) | ATP + CoA + fa11 → PPi + AMP + fa11coa | cytosol | 6.2.1.3 | 568704_._3_._peg_._2258 | -
CMP-N-acetylneuraminate:alpha-N-acetylneuraminyl-2,3-beta-D-galactoside alpha-2,8-N-acetylneuraminyltransferase | CMP-N-acetylneuraminate + alpha-N-Acetylneuraminyl-2,3-beta-D-galactosyl-R ⇌ CMP + H+ + alpha-N-Acetylneuraminyl-2,8-alpha-N-acetylneuraminyl-2,3-beta-D- galactosyl-R | cytosol | 2.4.99.8 | 568704_._3_._peg_._1533 | -
S-Methyl-3-phospho-1-thio-D-glycerate phosphohydrolase | H2O + S-Methyl-3-phospho-1-thio-D-glycerate ⇌ Phosphate + H+ + S-Methyl-1-thio-D-glycerate | cytosol | 3.1.3.14 | 568704_._3_._peg_._682 | -
isohexadecanoyl-lipoteichoic acid synthesis (n=24), linked, glucose substituted | 24 UDP-glucose + Isohexadecanoyllipoteichoic acid (n=24), linked, unsubstituted ⇌ 24 UDP + Isohexadecanoyllipoteichoic acid (n=24), linked, glucose substituted | cytosol | 2.4.1.52 | 568704_._3_._peg_._1444 or 568704_._3_._peg_._1445 or 568704_._3_._peg_._2119 or 568704_._3_._peg_._2120 or 568704_._3_._peg_._304 or 568704_._3_._peg_._305 | -
Lysolecithin 2,3-acylmutase | 3-Lysolecithin ⇌ 2-Lysolecithin | cytosol | 5.4.1.1 | 568704_._3_._peg_._880 or 568704_._3_._peg_._947 | -
FACOAL150(ISO) | ATP + CoA + fa3 → PPi + AMP + fa3coa | cytosol | 6.2.1.3 | 568704_._3_._peg_._2258 | -
Dihydrolipoamide:NAD+ oxidoreductase | NAD + Dihydrolipoamide ⇌ NADH + H+ + Lipoamide | cytosol | 1.8.1.4 | 568704_._3_._peg_._1223 | -
2-oxoglutarate:[dihydrolipoyllysine-residue succinyltransferase]-lipoyllysine 2-oxidoreductase (decarboxylating, acceptor-succinylating) | 2-Oxoglutarate + H+ + Lipoamide ⇌ CO2 + S-Succinyldihydrolipoamide | cytosol | 1.2.4.2 | 568704_._3_._peg_._486 | -
diacylglycerol kinase (n-C12:0) | ATP + 1,2-Diacyl-sn-glycerol didodecanoyl ⇌ ADP + 1,2-didodecanoyl-sn-glycerol 3-phosphate | cytosol | 2.7.1.107 | 568704_._3_._peg_._1418 | -
CDP-diacylglycerol synthetase (n-C12:0) | CTP + 1,2-didodecanoyl-sn-glycerol 3-phosphate ⇌ PPi + H+ + CDP-1,2-didodecanoylglycerol | cytosol | 2.7.7.41 | 568704_._3_._peg_._1478 | -
6-phospho-beta-D-glucosyl-(1->4)-D-glucose 6-phosphoglucohydrolase | H2O + cellobiose 6-phoshate → D-Glucose + D-glucose-6-phosphate | cytosol | 3.2.1.86 | (568704_._3_._peg_._1035 or 568704_._3_._peg_._145 or 568704_._3_._peg_._2031 or 568704_._3_._peg_._417 or 568704_._3_._peg_._72) or (568704_._3_._peg_._1035 or 568704_._3_._peg_._145 or 568704_._3_._peg_._2031 or 568704_._3_._peg_._417 or 568704_._3_._peg_._72) | -
Undecaprenyl-diphospho-N-acetylmuramoyl-(N-acetylglucosamine)- | ATP + NH3 + Undecaprenyl-diphospho-N-acetylmuramoyl--N-acetylglucosamine-L-ala-D-glu-meso-2-6-diaminopimeloyl-D-ala-D-ala → ADP + Phosphate + H+ + Undecaprenyl-diphospho-N-acetylmuramoyl-(N-acetylglucosamine)-L-alanyl-D-glutaminyl-meso-2,6-diaminopimeloyl-D-alanyl-D-alanine | cytosol | 6.3.1.2 | 568704_._3_._peg_._1550 | -
rxn03931 | H2O + DKDI → H+ + DKH | cytosol | 3.7.1.- | 568704_._3_._peg_._236 | -
ATP:5-dehydro-2-deoxy-D-gluconate 6-phosphotransferase | ATP + DKH ⇌ ADP + H+ + DKHP | cytosol | - | 568704_._3_._peg_._234 and 568704_._3_._peg_._235 | -
adenylate kinase (Inorganic triphosphate) | AMP + Triphosphate ⇌ ADP + PPi | cytosol | - | 568704_._3_._peg_._2286 | -
rxn04133 | H2O + 5-Hydroxyisourate → CO2 + H+ + Allantoin | cytosol | - | - | -
Acetamide amidohydrolase | H2O + Acetamide → NH3 + Acetate | cytosol | 3.5.1.4 | 568704_._3_._peg_._2689 | -
8-methyl-nonanoyl-ACP:malonyl-[acyl-carrier-protein] C-acyltransferase (decarboxylating) | Malonyl-acyl-carrierprotein- + 8-methyl-nonanoyl-ACP → CO2 + ACP + 10-methyl-3-oxo-undecanoyl-ACP | cytosol | 2.3.1.0 | 568704_._3_._peg_._1957 and 568704_._3_._peg_._1962 | -
hydrogen peroxide reductase (thioredoxin) | H2O2 + trdrd → 2 H2O + trdox | cytosol | 1.11.1.- | Thioredoxin | -
isotetradecanoyl-Diacylglycerol kinase | ATP + 1,2-Diisotetradecanoyl-sn-glycerol ⇌ ADP + 1,2-diisotetradecanoyl-sn-glycerol 3-phosphate | cytosol | 2.7.1.107 | 568704_._3_._peg_._1418 | -
isotetradecanoyl-phosphatidate cytidylyltransferase | CTP + 1,2-diisotetradecanoyl-sn-glycerol 3-phosphate ⇌ PPi + H+ + CDP-1,2-diisotetradecanoylglycerol | cytosol | 2.7.7.41 | 568704_._3_._peg_._1478 | -
S-Alkyl-L-cysteine S-oxide alkyl-sulfenate-lyase | S-Alkyl-L-cysteine S-oxide ⇌ Dehydroalanine + Alkyl sulfenate | cytosol | 4.4.1.4 | 568704_._3_._peg_._822 | -
fatty-acid--CoA ligase (octadecenoate) | ATP + CoA + octadecenoate → PPi + AMP + Octadecenoyl-CoA | cytosol | - | 568704_._3_._peg_._2258 | -
diacylglycerol kinase (n-C14:0) | ATP + 1,2-Diacyl-sn-glycerol ditetradecanoyl ⇌ ADP + 1,2-ditetradecanoyl-sn-glycerol 3-phosphate | cytosol | 2.7.1.107 | 568704_._3_._peg_._1418 | -
CDP-diacylglycerol synthetase (n-C14:0) | CTP + 1,2-ditetradecanoyl-sn-glycerol 3-phosphate ⇌ PPi + H+ + CDP-1,2-ditetradecanoylglycerol | cytosol | 2.7.7.41 | 568704_._3_._peg_._1478 | -
2-dehydropantoate formaldehyde-lyase (3-methyl-2-oxobutanoate-forming) | 2-Dehydropantoate ⇌ Formaldehyde + 3-Methyl-2-oxobutanoate | cytosol | 2.1.2.11, 4.1.2.12 | 568704_._3_._peg_._1654 | -
formaldehyde:NAD+ oxidoreductase (mycothiol-formylating) | NAD + Formaldehyde + Mycothiol ⇌ NADH + H+ + S-Formylmycothiol | cytosol | 1.2.1.-, 1.2.1.66 | 568704_._3_._peg_._97 | -
10-methyl-undecanoyl-ACP:malonyl-[acyl-carrier-protein] C-acyltransferase (decarboxylating) | Malonyl-acyl-carrierprotein- + 10-methyl-undecanoyl-ACP → CO2 + ACP + 12-methyl-3-oxo-tridecanoyl-ACP | cytosol | 2.3.1.0 | 568704_._3_._peg_._1957 and 568704_._3_._peg_._1962 | -
diacylglycerol kinase (n-C16:1) | ATP + 1,2-Diacyl-sn-glycerol dihexadec-9-enoyl ⇌ ADP + 1,2-dihexadec-9-enoyl-sn-glycerol 3-phosphate | cytosol | 2.7.1.107 | 568704_._3_._peg_._1418 | -
CDP-diacylglycerol synthetase (n-C16:1) | CTP + 1,2-dihexadec-9-enoyl-sn-glycerol 3-phosphate ⇌ PPi + H+ + CDP-1,2-dihexadec-9-enoylglycerol | cytosol | 2.7.7.41 | 568704_._3_._peg_._1478 | -
Adenosine 3',5'-bisphosphate 3'-phosphohydrolase | H2O + Adenosine 3-5-bisphosphate → Phosphate + AMP | cytosol | 3.1.3.7 | - | -
stearoyl-UDP-glucosyltransferase (monoglucosyl) | UDP-glucose + 1,2-Diacyl-sn-glycerol dioctadecanoyl → UDP + Monoglucosyl-1,2 distearoylglycerol | cytosol | - | - | -
stearoyl-UDP-glucosyltransferase (diglucosyl) | UDP-glucose + Monoglucosyl-1,2 distearoylglycerol → UDP + Diglucosyl-1,2 distearoylglycerol | cytosol | - | - | -
stearoyl-lipoteichoic acid synthesis (n=24), linked, unsubstituted | 24 CDPglycerol + Diglucosyl-1,2 distearoylglycerol → 24 CMP + 24 H+ + Stearoyllipoteichoic acid (n=24), linked, unsubstituted | cytosol | 2.7.8.12 | - | -
stearoyl-lipoteichoic acid synthesis (n=24), linked, glucose substituted | 24 UDP-glucose + Stearoyllipoteichoic acid (n=24), linked, unsubstituted ⇌ 24 UDP + Stearoyllipoteichoic acid (n=24), linked, glucose substituted | cytosol | 2.4.1.52 | 568704_._3_._peg_._1444 or 568704_._3_._peg_._1445 or 568704_._3_._peg_._2119 or 568704_._3_._peg_._2120 or 568704_._3_._peg_._304 or 568704_._3_._peg_._305 | -
stearoyl-lipoteichoic acid synthesis (n=24), unlinked, D-alanine substituted | 24 ATP + 24 D-Alanine + Stearoyllipoteichoic acid (n=24), linked, unsubstituted → 24 PPi + 24 AMP + 48 H+ + Stearoyllipoteichoic acid (n=24), linked, D-alanine substituted | cytosol | - | 568704_._3_._peg_._721 | -
stearoyl-lipoteichoic acid synthesis (n=24), linked, N-acetylglucosamine substituted | 24 UDP-N-acetylglucosamine + Stearoyllipoteichoic acid (n=24), linked, unsubstituted → 24 UDP + Stearoyllipoteichoic acid (n=24), linked, N-acetyl-D-glucosamine | cytosol | 2.7.8.- | - | -
2-octaprenyl-6-methoxyphenol hydroxylase | O2 + 2-Octaprenyl-6-methoxyphenol → H2O + 2-Octaprenyl-6-methoxy-1,4-benzoquinone | cytosol | - | - | -
2-octaprenylphenol hydroxylase | O2 + 2 2-Octaprenylphenol → 2 2-Octaprenyl-6-hydroxyphenol | cytosol | - | - | -
CDP-glycerol:poly(glycerophosphate) glycerophosphotransferase | 45 CDPglycerol + N-Acetyl-beta-D-mannosaminyl-1,4-N-acetyl-D- glucosaminyldiphosphoundecaprenol → 45 CMP + 45 H+ + Prenol-45n teichoic acid | cytosol | 2.7.8.12 | - | -
Poly(glycerol-phosphate) alpha-glucosyltransferase | 45 UDP-glucose + Prenol-45n teichoic acid ⇌ 45 UDP + Prenol-45n teichoic acid-glucose substituted | cytosol | 2.4.1.52 | 568704_._3_._peg_._1444 or 568704_._3_._peg_._1445 or 568704_._3_._peg_._2119 or 568704_._3_._peg_._2120 or 568704_._3_._peg_._304 or 568704_._3_._peg_._305 | -
D-alanine-poly(phosphoribitol) ligase | 45 ATP + 45 D-Alanine + Prenol-45n teichoic acid → 45 PPi + 45 AMP + 90 H+ + Prenol-45n teichoic acid-alanine substituted | cytosol | 6.1.1.13 | 568704_._3_._peg_._718 and 568704_._3_._peg_._719 and 568704_._3_._peg_._721 | -
Lysophospholipase L2 (2-acylglycerophosphoethanolamine, n-C18:0) | H+ + Glycerophosphoethanolamine + ocdca → H2O + 2-Acyl-sn-glycero-3-phosphoethanolamine (n-C18:0) | cytosol | 3.1.1.5 | - | -
Phospholipase A1 (phosphatidylethanolamine, n-C18:0) (periplasm) | H+ + ocdca + 2-Acyl-sn-glycero-3-phosphoethanolamine (n-C18:0) → H2O + phosphatidylethanolamine dioctadecanoyl | cytosol | 3.1.1.32 | - | -
Lysophospholipase L1 (2-acylglycerophosphoglycerol, n-C18:0) (periplasm) | H+ + ocdca + Glycerophosphoglycerol → H2O + 1-Acyl-sn-glycero-3-phosphoglycerol octadecanoyl | cytosol | 3.1.1.5 | - | -
Phospholipase A2 (phosphatidylglycerol, n-C18:0) (periplasm) | H+ + ocdca + 1-Acyl-sn-glycero-3-phosphoglycerol octadecanoyl → H2O + Phosphatidylglycerol dioctadecanoyl | cytosol | 3.1.1.4 | - | -
stearoyl-cardiolipin synthase | 2 Phosphatidylglycerol dioctadecanoyl → Glycerol + Stearoylcardiolipin (B. subtilis) | cytosol | - | - | -
isoheptadecanoyl-UDP-glucosyltransferase (monoglucosyl) | UDP-glucose + 1,2-Diisoheptadecanoyl-sn-glycerol → UDP + Monoglucosyl-1,2 diisoheptadecanoylglycerol | cytosol | - | - | -
isoheptadecanoyl-UDP-glucosyltransferase (diglucosyl) | UDP-glucose + Monoglucosyl-1,2 diisoheptadecanoylglycerol → UDP + Diglucosyl-1,2 diisoheptadecanoylglycerol | cytosol | - | - | -
isoheptadecanoyl-lipoteichoic acid synthesis (n=24), linked, unsubstituted | 24 CDPglycerol + Diglucosyl-1,2 diisoheptadecanoylglycerol → 24 CMP + 24 H+ + Isoheptadecanoyllipoteichoic acid (n=24), linked, unsubstituted | cytosol | 2.7.8.12 | - | -
isoheptadecanoyl-lipoteichoic acid synthesis (n=24), linked, glucose substituted | 24 UDP-glucose + Isoheptadecanoyllipoteichoic acid (n=24), linked, unsubstituted ⇌ 24 UDP + Isoheptadecanoyllipoteichoic acid (n=24), linked, glucose substituted | cytosol | 2.4.1.52 | 568704_._3_._peg_._1444 or 568704_._3_._peg_._1445 or 568704_._3_._peg_._2119 or 568704_._3_._peg_._2120 or 568704_._3_._peg_._304 or 568704_._3_._peg_._305 | -
isoheptadecanoyl-lipoteichoic acid synthesis (n=24), unlinked, D-alanine substituted | 24 ATP + 24 D-Alanine + Isoheptadecanoyllipoteichoic acid (n=24), linked, unsubstituted → 24 PPi + 24 AMP + 48 H+ + Isoheptadecanoyllipoteichoic acid (n=24), linked, D-alanine substituted | cytosol | - | 568704_._3_._peg_._721 | -
isoheptadecanoyl-lipoteichoic acid synthesis (n=24), linked, N-acetylglucosamine substituted | 24 UDP-N-acetylglucosamine + Isoheptadecanoyllipoteichoic acid (n=24), linked, unsubstituted → 24 UDP + Isoheptadecanoyllipoteichoic acid (n=24), linked, N-acetyl-D-glucosamine | cytosol | 2.7.8.- | - | -
anteisoheptadecanoyl-UDP-glucosyltransferase (monoglucosyl) | UDP-glucose + 1,2-Dianteisoheptadecanoyl-sn-glycerol → UDP + Monoglucosyl-1,2 dianteisoheptadecanoylglycerol | cytosol | - | - | -
anteisoheptadecanoyl-UDP-glucosyltransferase (diglucosyl) | UDP-glucose + Monoglucosyl-1,2 dianteisoheptadecanoylglycerol → UDP + Diglucosyl-1,2 dianteisoheptadecanoylglycerol | cytosol | - | - | -
anteisoheptadecanoyl-lipoteichoic acid synthesis (n=24), linked, unsubstituted | 24 CDPglycerol + Diglucosyl-1,2 dianteisoheptadecanoylglycerol → 24 CMP + 24 H+ + Anteisoheptadecanoyllipoteichoic acid (n=24), linked, unsubstituted | cytosol | 2.7.8.12 | - | -
anteisoheptadecanoyl-lipoteichoic acid synthesis (n=24), linked, glucose substituted | 24 UDP-glucose + Anteisoheptadecanoyllipoteichoic acid (n=24), linked, unsubstituted ⇌ 24 UDP + Anteisoheptadecanoyllipoteichoic acid (n=24), linked, glucose substituted | cytosol | 2.4.1.52 | 568704_._3_._peg_._1444 or 568704_._3_._peg_._1445 or 568704_._3_._peg_._2119 or 568704_._3_._peg_._2120 or 568704_._3_._peg_._304 or 568704_._3_._peg_._305 | -
anteisoheptadecanoyl-lipoteichoic acid synthesis (n=24), unlinked, D-alanine substituted | 24 ATP + 24 D-Alanine + Anteisoheptadecanoyllipoteichoic acid (n=24), linked, unsubstituted → 24 PPi + 24 AMP + 48 H+ + Anteisoheptadecanoyllipoteichoic acid (n=24), linked, D-alanine substituted | cytosol | - | 568704_._3_._peg_._721 | -
anteisoheptadecanoyl-lipoteichoic acid synthesis (n=24), linked, N-acetylglucosamine substituted | 24 UDP-N-acetylglucosamine + Anteisoheptadecanoyllipoteichoic acid (n=24), linked, unsubstituted → 24 UDP + Anteisoheptadecanoyllipoteichoic acid (n=24), linked, N-acetyl-D-glucosamine | cytosol | 2.7.8.- | - | -
TECA4S | H2O + 30 UDP-glucose + 30 UDP-N-acetyl-D-galactosamine → 30 UDP + 30 H+ + 30 UMP + tcam | cytosol | - | - | -
L-Serine hydro-lyase (adding homocysteine) | L-Serine + Homocysteine ⇌ H2O + Cystathionine | cytosol | 4.2.1.22 | 568704_._3_._peg_._2737 or 568704_._3_._peg_._2737 | -
Cystathionine L-homocysteine-lyase (deaminating) | H2O + Cystathionine → NH3 + Pyruvate + Homocysteine | cytosol | 4.4.1.8 | 568704_._3_._peg_._822 | -
Methyltransferase | S-Adenosyl-L-methionine + Tetrahydropteroyltri-L-glutamate → S-Adenosyl-homocysteine + H+ + 5-Methyltetrahydropteroyltri-L-glutamate | cytosol | 2.1.1.- | 568704_._3_._peg_._538 | -
S-adenosylmethione:2-demthylmenaquinone methyltransferase (menaquinone 7) | S-Adenosyl-homocysteine + H+ + Menaquinone 7 → S-Adenosyl-L-methionine + 2dmmq7 | cytosol | - | - | -
1,4-dihydroxy-2-naphthoate octaprenyltransferase | NADH + CO2 + PPi + H+ + 2dmmq7 → NAD + 1-4-Dihydroxy-2-naphthoate + all-trans-Heptaprenyl diphosphate | cytosol | - | - | -
biotin-carboxyl-carrier-protein:carbon-dioxide ligase (ADP-forming) | ATP + H2CO3 + Holo-[carboxylase] ⇌ ADP + Phosphate + H+ + Carboxybiotin-carboxyl-carrier protein | cytosol | 6.3.4.14 | 568704_._3_._peg_._1954 and 568704_._3_._peg_._1956 | -
Acetyl-CoA:carbon-dioxide ligase (ADP-forming) | Acetyl-CoA + Carboxybiotin-carboxyl-carrier protein → Malonyl-CoA + Holo-[carboxylase] | cytosol | 6.4.1.2 | (568704_._3_._peg_._1951 or 568704_._3_._peg_._1952) and 568704_._3_._peg_._1953 | -
glycogen synthase (ADPGlc) | ADPglucose + glycogen(n-1) ⇌ ADP + Glycogen | cytosol | 2.4.1.21 | 568704_._3_._peg_._1871 | -
1,4-alpha-glucan-branching enzyme | Phosphate + Glycogen ⇌ Glucose-1-phosphate + glycogen(n-1) | cytosol | - | 568704_._3_._peg_._1870 | -